KBase model GCF_000023145.1: Pyruvate metabolism
Organism: Corynebacterium kroppenstedtii DSM 44385
6 reactions and 8 genes.
The model file names no subsystems; reactions are grouped by the subsystem or pathway that their identifiers have in BiGG, VMH, KEGG or MetaCyc, so a group may be only a fragment of its pathway.

reaction | equation | compartment | EC | gene rule | PMID
rxn00145_c0: (S)-Lactate:ferricytochrome-c 2-oxidoreductase | 2 Cytochrome c3+ + L-Lactate <-> Pyruvate + 2 H+ + 2 Cytochrome c2+ | cytosol | 1.1.2.3 | CKROP_RS00575 and CKROP_RS08395 and CKROP_RS00065 | -
rxn00227_c0: Acetyl phosphate phosphohydrolase | H2O + Acetylphosphate -> Phosphate + Acetate + H+ | cytosol | 3.6.1.7 | CKROP_RS05890 | -
rxn01274_c0: (R)-S-Lactoylglutathione hydrolase | H2O + (R)-S-Lactoylglutathione -> GSH + H+ + D-Lactate | cytosol | 3.1.2.6 | CKROP_RS05020 | -
rxn00330_c0: acetyl-CoA:glyoxylate C-acetyltransferase (thioester-hydrolysing, carboxymethyl-forming) | H2O + Acetyl-CoA + Glyoxalate -> CoA + H+ + L-Malate | cytosol | 2.3.3.9, 4.1.3.2 | CKROP_RS09620 | -
rxn00935_c0: (S)-Malate:(acceptor) oxidoreductase | FAD + H+ + L-Malate <-> Oxaloacetate + FADH2 | cytosol | 1.1.5.4 | mqo [CKROP_RS05695] | -
rxn00159_c0: (S)-malate:NAD+ oxidoreductase (decarboxylating) | NAD + L-Malate -> NADH + CO2 + Pyruvate | cytosol | 1.1.1.38, 1.1.1.39 | CKROP_RS02660 | -

Genes: mqo, CKROP_RS00575, CKROP_RS08395, CKROP_RS00065, CKROP_RS02660, CKROP_RS05890, CKROP_RS05020, CKROP_RS09620